One subsystem of AGORA2 Streptococcus agalactiae CCUG 37737, a genome-scale metabolic model of Streptococcus agalactiae CCUG 37737, version 2.01: 120 reactions and 9 genes.

1. 10-methyl-undecanoyl-ACPmalonyl-[acyl-carrier-protein] C-acyltransferase (decarboxylating), EC 2.3.1.41
   10-methyl-undecanoyl-ACP + H+ + Malonyl-[acyl-carrier protein] → 12-methyl-3-oxo-tridecanoyl-ACP + acyl carrier protein + CO2  (cytosol)
   Genes: (SAG0060_RS115880 or SAG0060_RS112065) and SAG0060_RS115855

2. 12-methyl-3-oxo-tridecanoyl-ACPNADP+ oxidoreductase, EC 1.1.1.100
   12-methyl-3-oxo-tridecanoyl-ACP + H+ + NADPH ⇌ 12-methyl-3-hydroxy-tridecanoyl-ACP + NADP+  (cytosol)
   Genes: SAG0060_RS112030 or SAG0060_RS115875

3. 12-methyl-tridecanoyl-ACPmalonyl-[acyl-carrier-protein] C-acyltransferase (decarboxylating), EC 2.3.1.41
   12-methyl-tridecanoyl-ACP + H+ + Malonyl-[acyl-carrier protein] → 14-methyl-3-oxo-pentadecanoyl-ACP + acyl carrier protein + CO2  (cytosol)
   Genes: SAG0060_RS115855 and (SAG0060_RS115880 or SAG0060_RS112065)

4. 14-methyl-3-oxo-pentadecanoyl-ACPNADP+ oxidoreductase, EC 1.1.1.100
   14-methyl-3-oxo-pentadecanoyl-ACP + H+ + NADPH ⇌ 14-methyl-3-hydroxy-pentadecanoyl-ACP + NADP+  (cytosol)
   Genes: SAG0060_RS112030 or SAG0060_RS115875

5. 2-methylpropionyl-ACPmalonyl-[acyl-carrier-protein] C-acyltransferase (decarboxylating), EC 2.3.1.41
   2-methylpropionyl-ACP,isobutyryl-ACP + H+ + Malonyl-[acyl-carrier protein] → 4-methyl-3-oxo-pentanoyl-ACP + acyl carrier protein + CO2  (cytosol)
   Genes: SAG0060_RS115855 and (SAG0060_RS115880 or SAG0060_RS112065)

6. 4-methyl-3-oxo-pentanoyl-ACPNADP+ oxidoreductase, EC 1.1.1.100
   4-methyl-3-oxo-pentanoyl-ACP + H+ + NADPH ⇌ 4-methyl-3-hydroxy-pentanoyl-ACP + NADP+  (cytosol)
   Genes: SAG0060_RS115875 or SAG0060_RS112030

7. 3-methylbutanoyl-ACPmalonyl-[acyl-carrier-protein] C-acyltransferase (decarboxylating), EC 2.3.1.41
   3-methylbutanoyl-ACP,isovaleryl-ACP + H+ + Malonyl-[acyl-carrier protein] → 5-methyl-3-oxo-hexanoyl-ACP + acyl carrier protein + CO2  (cytosol)
   Genes: (SAG0060_RS115880 or SAG0060_RS112065) and SAG0060_RS115855

8. 5-methyl-3-oxo-hexanoyl-ACPNADP+ oxidoreductase, EC 1.1.1.100
   5-methyl-3-oxo-hexanoyl-ACP + H+ + NADPH ⇌ 5-methyl-3-hydroxy-hexanoyl-ACP + NADP+  (cytosol)
   Genes: SAG0060_RS112030 or SAG0060_RS115875

9. 5-methyl-3-hydroxy-hexanoyl-ACP hydro-lyase, EC 4.2.1.59
   5-methyl-3-hydroxy-hexanoyl-ACP → 5-methyl-trans-hex-2-enoyl-ACP + H2O  (cytosol)

10. 5mthex2eACP[c][e]:nad[c]P+ oxidoreductase (A-specific), EC 1.3.1.10
   5-methyl-trans-hex-2-enoyl-ACP + H+ + NADPH → 5-methyl-hexanoyl-ACP + NADP+  (cytosol)

11. 5-methyl-hexanoyl-ACPmalonyl-[acyl-carrier-protein] C-acyltransferase (decarboxylating), EC 2.3.1.41
   5-methyl-hexanoyl-ACP + H+ + Malonyl-[acyl-carrier protein] → 7-methyl-3-oxo-octanoyl-ACP + acyl carrier protein + CO2  (cytosol)
   Genes: (SAG0060_RS112065 or SAG0060_RS115880) and SAG0060_RS115855

12. 7-methyl-3-oxo-octanoyl-ACPNADP+ oxidoreductase, EC 1.1.1.100
   7-methyl-3-oxo-octanoyl-ACP + H+ + NADPH ⇌ 7-methyl-3-hydroxy-octanoyl-ACP + NADP+  (cytosol)
   Genes: SAG0060_RS112030 or SAG0060_RS115875

13. 7-methyl-3-hydroxy-octanoyl-ACP hydro-lyase, EC 4.2.1.59
   7-methyl-3-hydroxy-octanoyl-ACP → 7-methyl-trans-oct-2-enoyl-ACP + H2O  (cytosol)

14. 7mtoct2eACP[c][e]:nad[c]P+ oxidoreductase (A-specific), EC 1.3.1.10
   7-methyl-trans-oct-2-enoyl-ACP + H+ + NADPH → 7-methyl-octanoyl-ACP + NADP+  (cytosol)

15. 7-methyl-octanoyl-ACPmalonyl-[acyl-carrier-protein] C-acyltransferase (decarboxylating), EC 2.3.1.41
   7-methyl-octanoyl-ACP + H+ + Malonyl-[acyl-carrier protein] → 9-methyl-3-oxo-decanoyl-ACP + acyl carrier protein + CO2  (cytosol)
   Genes: SAG0060_RS115855 and (SAG0060_RS112065 or SAG0060_RS115880)

16. 9-methyl-3-oxo-decanoyl-ACPNADP+ oxidoreductase, EC 1.1.1.100
   9-methyl-3-oxo-decanoyl-ACP + H+ + NADPH ⇌ 9-methyl-3-hydroxy-decanoyl-ACP + NADP+  (cytosol)
   Genes: SAG0060_RS112030 or SAG0060_RS115875

17. 9-methyl-3-hydroxy-decanoyl-ACP hydro-lyase, EC 4.2.1.59
   9-methyl-3-hydroxy-decanoyl-ACP → 9-methyl-trans-dec-2-enoyl-ACP + H2O  (cytosol)

18. 9-methyl-trans-dec-2-enoyl-ACPNAD+ oxidoreductase (A-specific), EC 1.3.1.9
   9-methyl-trans-dec-2-enoyl-ACP + H+ + NADH → 9-methyl-decanoyl-ACP + NAD+  (cytosol)

19. 9-methyl-decanoyl-ACPmalonyl-[acyl-carrier-protein] C-acyltransferase (decarboxylating), EC 2.3.1.41
   9-methyl-decanoyl-ACP + H+ + Malonyl-[acyl-carrier protein] → 11-methyl-3-oxo-dodecanoyl-ACP + acyl carrier protein + CO2  (cytosol)
   Genes: SAG0060_RS115855 and (SAG0060_RS115880 or SAG0060_RS112065)

20. 11-methyl-3-oxo-dodecanoyl-ACPNADP+ oxidoreductase, EC 1.1.1.100
   11-methyl-3-oxo-dodecanoyl-ACP + H+ + NADPH ⇌ 11-methyl-3-hydroxy-dodecanoyl-ACP + NADP+  (cytosol)
   Genes: SAG0060_RS115875 or SAG0060_RS112030

21. 11-methyl-3-hydroxy-dodecanoyl-ACP hydro-lyase, EC 4.2.1.59
   11-methyl-3-hydroxy-dodecanoyl-ACP → 11-methyl-trans-dodec-2-enoyl-ACP + H2O  (cytosol)

22. 11-methyl-trans-dodec-2-enoyl-ACPNAD+ oxidoreductase (A-specific), EC 1.3.1.9
   11-methyl-trans-dodec-2-enoyl-ACP + H+ + NADH → 11-methyl-dodecanoyl-ACP + NAD+  (cytosol)

23. 11-methyl-dodecanoyl-ACPmalonyl-[acyl-carrier-protein] C-acyltransferase (decarboxylating), EC 2.3.1.41
   11-methyl-dodecanoyl-ACP + H+ + Malonyl-[acyl-carrier protein] → 13-methyl-3-oxo-tetra-decanoyl-ACP + acyl carrier protein + CO2  (cytosol)
   Genes: (SAG0060_RS115880 or SAG0060_RS112065) and SAG0060_RS115855

24. 13-methyl-3-oxo-tetra-decanoyl-ACPNADP+ oxidoreductase, EC 1.1.1.100
   13-methyl-3-oxo-tetra-decanoyl-ACP + H+ + NADPH ⇌ 13-methyl-3-hydroxy-tetra-decanoyl-ACP + NADP+  (cytosol)
   Genes: SAG0060_RS112030 or SAG0060_RS115875

25. 13-methyl-3-hydroxy-tetra-decanoyl-ACP hydro-lyase, EC 4.2.1.59
   13-methyl-3-hydroxy-tetra-decanoyl-ACP → 13-methyl-trans-tetra-dec-2-enoyl-ACP + H2O  (cytosol)

26. 13-methyl-trans-tetra-dec-2-enoyl-ACPNAD+ oxidoreductase (A-specific), EC 1.3.1.9
   13-methyl-trans-tetra-dec-2-enoyl-ACP + H+ + NADH → 13-methyl-tetra-decanoyl-ACP + NAD+  (cytosol)

27. 13-methyl-tetra-decanoyl-ACPmalonyl-[acyl-carrier-protein] C-acyltransferase (decarboxylating), EC 2.3.1.41
   13-methyl-tetra-decanoyl-ACP + H+ + Malonyl-[acyl-carrier protein] → 15-methyl-3-oxo-hexa-decanoyl-ACP + acyl carrier protein + CO2  (cytosol)
   Genes: SAG0060_RS115855 and (SAG0060_RS115880 or SAG0060_RS112065)

28. 15-methyl-3-oxo-hexa-decanoyl-ACPNADP+ oxidoreductase, EC 1.1.1.100
   15-methyl-3-oxo-hexa-decanoyl-ACP + H+ + NADPH ⇌ 15-methyl-3-hydroxy-hexa-decanoyl-ACP + NADP+  (cytosol)
   Genes: SAG0060_RS112030 or SAG0060_RS115875

29. 15-methyl-3-hydroxy-hexa-decanoyl-ACP hydro-lyase, EC 4.2.1.59
   15-methyl-3-hydroxy-hexa-decanoyl-ACP → 15-methyl-trans-hexa-dec-2-enoyl-ACP + H2O  (cytosol)

30. 15mtpalm2eACP[c][e]:nad[c]P+ oxidoreductase (A-specific), EC 1.3.1.10
   15-methyl-trans-hexa-dec-2-enoyl-ACP + H+ + NADPH → 15-methyl-hexa-decanoyl-ACP + NADP+  (cytosol)

31. 4-methyl-3-oxo-hexanoyl-ACPmalonyl-[acyl-carrier-protein] C-acyltransferase (decarboxylating), EC 2.3.1.41
   2-methylbutanoyl-ACP,2-methylbutyryl-ACP + H+ + Malonyl-[acyl-carrier protein] → 4-methyl-3-oxo-hexanoyl-ACP + acyl carrier protein + CO2  (cytosol)
   Genes: SAG0060_RS115855 and (SAG0060_RS112065 or SAG0060_RS115880)

32. 4-methyl-3-oxo-hexanoyl-ACPNADP+ oxidoreductase, EC 1.1.1.100
   4-methyl-3-oxo-hexanoyl-ACP + H+ + NADPH ⇌ 4-methyl-3-hydroxy-hexanoyl-ACP + NADP+  (cytosol)
   Genes: SAG0060_RS112030 or SAG0060_RS115875

33. 4-methyl-3-hydroxy-hexanoyl-ACP hydro-lyase, EC 4.2.1.59
   4-methyl-3-hydroxy-hexanoyl-ACP → 4-methyl-trans-hex-2-enoyl-ACP + H2O  (cytosol)

34. 4mthex2eACP[c][e]:nad[c]P+ oxidoreductase (A-specific), EC 1.3.1.10
   4-methyl-trans-hex-2-enoyl-ACP + H+ + NADPH → 4-methyl-hexanoyl-ACP + NADP+  (cytosol)

35. 4-methyl-hexanoyl-ACPmalonyl-[acyl-carrier-protein] C-acyltransferase (decarboxylating), EC 2.3.1.41
   4-methyl-hexanoyl-ACP + H+ + Malonyl-[acyl-carrier protein] → 6-methyl-3-oxo-octanoyl-ACP + acyl carrier protein + CO2  (cytosol)
   Genes: (SAG0060_RS112065 or SAG0060_RS115880) and SAG0060_RS115855

36. 6-methyl-3-oxo-octanoyl-ACPNADP+ oxidoreductase, EC 1.1.1.100
   6-methyl-3-oxo-octanoyl-ACP + H+ + NADPH ⇌ 6-methyl-3-hydroxy-octanoyl-ACP + NADP+  (cytosol)
   Genes: SAG0060_RS112030 or SAG0060_RS115875

37. 6-methyl-3-hydroxy-octanoyl-ACP hydro-lyase, EC 4.2.1.59
   6-methyl-3-hydroxy-octanoyl-ACP → 6-methyl-trans-oct-2-enoyl-ACP + H2O  (cytosol)

38. 6-methyl-trans-oct-2-enoyl-ACPNAD+ oxidoreductase (A-specific), EC 1.3.1.9
   6-methyl-trans-oct-2-enoyl-ACP + H+ + NADH → 6-methyl-octanoyl-ACP + NAD+  (cytosol)

39. 6-methyl-octanoyl-ACPmalonyl-[acyl-carrier-protein] C-acyltransferase (decarboxylating), EC 2.3.1.41
   6-methyl-octanoyl-ACP + H+ + Malonyl-[acyl-carrier protein] → 8-methyl-3-oxo-decanoyl-ACP + acyl carrier protein + CO2  (cytosol)
   Genes: (SAG0060_RS112065 or SAG0060_RS115880) and SAG0060_RS115855

40. 8-methyl-3-oxo-decanoyl-ACPNADP+ oxidoreductase, EC 1.1.1.100
   8-methyl-3-oxo-decanoyl-ACP + H+ + NADPH ⇌ 8-methyl-3-hydroxy-decanoyl-ACP + NADP+  (cytosol)
   Genes: SAG0060_RS115875 or SAG0060_RS112030

41. 8-methyl-3-hydroxy-decanoyl-ACP hydro-lyase, EC 4.2.1.59
   8-methyl-3-hydroxy-decanoyl-ACP → 8-methyl-trans-dec-2-enoyl-ACP + H2O  (cytosol)

42. 8-methyl-trans-dec-2-enoyl-ACPNAD+ oxidoreductase (A-specific), EC 1.3.1.9
   8-methyl-trans-dec-2-enoyl-ACP + H+ + NADH → 8-methyl-decanoyl-ACP + NAD+  (cytosol)

43. 8-methyl-decanoyl-ACPmalonyl-[acyl-carrier-protein] C-acyltransferase (decarboxylating), EC 2.3.1.41
   8-methyl-decanoyl-ACP + H+ + Malonyl-[acyl-carrier protein] → 10-methyl-3-oxo-dodecanoyl-ACP + acyl carrier protein + CO2  (cytosol)
   Genes: (SAG0060_RS112065 or SAG0060_RS115880) and SAG0060_RS115855

44. 10-methyl-3-oxo-dodecanoyl-ACPNADP+ oxidoreductase, EC 1.1.1.100
   10-methyl-3-oxo-dodecanoyl-ACP + H+ + NADPH ⇌ 10-methyl-3-hydroxy-dodecanoyl-ACP + NADP+  (cytosol)
   Genes: SAG0060_RS115875 or SAG0060_RS112030

45. 10-methyl-3-hydroxy-dodecanoyl-ACP hydro-lyase, EC 4.2.1.59
   10-methyl-3-hydroxy-dodecanoyl-ACP → 10-methyl-trans-dodec-2-enoyl-ACP + H2O  (cytosol)

46. 10mtddec2eACP[c][e]:nad[c]P+ oxidoreductase (A-specific), EC 1.3.1.10
   10-methyl-trans-dodec-2-enoyl-ACP + H+ + NADPH → 10-methyl-dodecanoyl-ACP + NADP+  (cytosol)

47. 10-methyl-dodecanoyl-ACPmalonyl-[acyl-carrier-protein] C-acyltransferase (decarboxylating), EC 2.3.1.41
   10-methyl-dodecanoyl-ACP + H+ + Malonyl-[acyl-carrier protein] → 12-methyl-3-oxo-tetra-decanoyl-ACP + acyl carrier protein + CO2  (cytosol)
   Genes: SAG0060_RS115855 and (SAG0060_RS115880 or SAG0060_RS112065)

48. 12-methyl-3-oxo-tetra-decanoyl-ACPNADP+ oxidoreductase, EC 1.1.1.100
   12-methyl-3-oxo-tetra-decanoyl-ACP + H+ + NADPH ⇌ 12-methyl-3-hydroxy-tetra-decanoyl-ACP + NADP+  (cytosol)
   Genes: SAG0060_RS112030 or SAG0060_RS115875

49. 12-methyl-3-hydroxy-tetra-decanoyl-ACP hydro-lyase, EC 4.2.1.59
   12-methyl-3-hydroxy-tetra-decanoyl-ACP → 12-methyl-trans-tetra-dec-2-enoyl-ACP + H2O  (cytosol)

50. 12-methyl-trans-tetra-dec-2-enoyl-ACPNAD+ oxidoreductase (A-specific), EC 1.3.1.9
   12-methyl-trans-tetra-dec-2-enoyl-ACP + H+ + NADH → 12-methyl-tetra-decanoyl-ACP + NAD+  (cytosol)

51. 12-methyl-tetra-decanoyl-ACPmalonyl-[acyl-carrier-protein] C-acyltransferase (decarboxylating), EC 2.3.1.41
   12-methyl-tetra-decanoyl-ACP + H+ + Malonyl-[acyl-carrier protein] → 14-methyl-3-oxo-hexa-decanoyl-ACP + acyl carrier protein + CO2  (cytosol)
   Genes: SAG0060_RS115855 and (SAG0060_RS112065 or SAG0060_RS115880)

52. 14-methyl-3-oxo-hexa-decanoyl-ACPNADP+ oxidoreductase, EC 1.1.1.100
   14-methyl-3-oxo-hexa-decanoyl-ACP + H+ + NADPH ⇌ 14-methyl-3-hydroxy-hexa-decanoyl-ACP + NADP+  (cytosol)
   Genes: SAG0060_RS115875 or SAG0060_RS112030

53. 14-methyl-3-hydroxy-hexa-decanoyl-ACP hydro-lyase, EC 4.2.1.59
   14-methyl-3-hydroxy-hexa-decanoyl-ACP → 14-methyl-trans-hexa-dec-2-enoyl-ACP + H2O  (cytosol)

54. 14mtpalm2eACP[c][e]:nad[c]P+ oxidoreductase (A-specific), EC 1.3.1.10
   14-methyl-trans-hexa-dec-2-enoyl-ACP + H+ + NADPH → 14-methyl-hexa-decanoyl-ACP + NADP+  (cytosol)

55. 4-methyl-pentanoyl-ACPmalonyl-[acyl-carrier-protein] C-acyltransferase (decarboxylating), EC 2.3.1.41
   4-methyl-pentanoyl-ACP + H+ + Malonyl-[acyl-carrier protein] → 6-methyl-3-oxo-heptanoyl-ACP + acyl carrier protein + CO2  (cytosol)
   Genes: (SAG0060_RS112065 or SAG0060_RS115880) and SAG0060_RS115855

56. 6-methyl-3-oxo-heptanoyl-ACPNADP+ oxidoreductase, EC 1.1.1.100
   6-methyl-3-oxo-heptanoyl-ACP + H+ + NADPH ⇌ 6-methyl-3-hydroxy-heptanoyl-ACP + NADP+  (cytosol)
   Genes: SAG0060_RS115875 or SAG0060_RS112030

57. 6-methyl-heptanoyl-ACPmalonyl-[acyl-carrier-protein] C-acyltransferase (decarboxylating), EC 2.3.1.41
   6-methyl-heptanoyl-ACP + H+ + Malonyl-[acyl-carrier protein] → 8-methyl-3-oxo-nonanoyl-ACP + acyl carrier protein + CO2  (cytosol)
   Genes: SAG0060_RS115855 and (SAG0060_RS115880 or SAG0060_RS112065)

58. 8-methyl-3-oxo-nonanoyl-ACPNADP+ oxidoreductase, EC 1.1.1.100
   8-methyl-3-oxo-nonanoyl-ACP + H+ + NADPH ⇌ 8-methyl-3-hydroxy-nonanoyl-ACP + NADP+  (cytosol)
   Genes: SAG0060_RS112030 or SAG0060_RS115875

59. 8-methyl-nonanoyl-ACPmalonyl-[acyl-carrier-protein] C-acyltransferase (decarboxylating), EC 2.3.1.41
   8-methyl-nonanoyl-ACP + H+ + Malonyl-[acyl-carrier protein] → 10-methyl-3-oxo-undecanoyl-ACP + acyl carrier protein + CO2  (cytosol)
   Genes: SAG0060_RS115855 and (SAG0060_RS115880 or SAG0060_RS112065)

60. 10-methyl-3-oxo-undecanoyl-ACPNADP+ oxidoreductase, EC 1.1.1.100
   10-methyl-3-oxo-undecanoyl-ACP + H+ + NADPH ⇌ 10-methyl-3-hydroxy-undecanoyl-ACP + NADP+  (cytosol)
   Genes: SAG0060_RS112030 or SAG0060_RS115875

61. 3-hydroxyacyl-CoA dehydratase (3-hydroxyisobutyryl-CoA), EC 4.2.1.17
   2-Methylprop-2-enoyl-CoA + H2O → (S)-3-Hydroxyisobutyryl-CoA  (cytosol)
   Genes: WP_000667365.1

62. 2-Methylprop-2-enoyl-CoA (2-Methylbut-2-enoyl-CoA), EC 4.2.1.17
   2-methylcrotonoyl-CoA(4-) + H2O ⇌ (2S,3S)-3-hydroxy-2-methylbutanoyl-CoA(4-)  (cytosol)
   Genes: WP_000667365.1

63. 3-hydroxyacyl-CoA dehydrogenase (2-Methylacetoacetyl-CoA), EC 1.1.1.35
   (2S,3S)-3-hydroxy-2-methylbutanoyl-CoA(4-) + NAD+ ⇌ 2-methylacetoacetyl-CoA(4-) + H+ + NADH  (cytosol)
   Genes: (unknown gene and SAG0060_RS118065) or SAG0060_RS118065

64. Fatty-Acid- Coenzyme A Ligase (Tetradecanoate), EC 6.2.1.3
   ATP + CoA + tetradecanoate (n-C14:0) → AMP + Diphosphate + Tetradecanoyl-CoA (n-C14:0CoA)  (cytosol)
   Genes: QOR44_RS02590 or SAG0060_RS113745

65. C160 Fatty Acid Activation, EC 6.2.1.3
   ATP + CoA + Hexadecanoate (n-C16:0) → AMP + Palmitoyl-CoA (n-C16:0CoA) + Diphosphate  (cytosol)
   Genes: QOR44_RS02590 or SAG0060_RS113745

66. Fatty-Acid- Coenzyme A Ligase (Hexadecenoate)
   ATP + CoA + Hexadecenoate (n-C16:1) ⇌ AMP + Hexadecenoyl-CoA (n-C16:1CoA) + Diphosphate  (cytosol)
   Genes: SAG0060_RS113745 or QOR44_RS02590

67. C180 Fatty Acid Activation, EC 6.2.1.3
   ATP + CoA + octadecanoate (n-C18:0) → AMP + Diphosphate + Stearoyl-CoA (n-C18:0CoA)  (cytosol)
   Genes: SAG0060_RS113745 or QOR44_RS02590

68. C181 Fatty Acid Activation, EC 6.2.1.3
   ATP + CoA + octadecenoate (n-C18:1) → AMP + Octadecenoyl-CoA (n-C18:1CoA) + Diphosphate  (cytosol)
   Genes: QOR44_RS02590 or SAG0060_RS113745

69. fatty-acid--CoA ligase (ANTEISO15), EC 6.2.1.3
   ATP + CoA + Fatty acid (Anteiso-C15:0) ⇌ fa4coa,Anteiso-C15:0 CoA Anteisopentadecanoyl-CoA + AMP + Diphosphate  (cytosol)
   Genes: QOR44_RS02590 or SAG0060_RS113745

70. fatty-acid--CoA ligase (ANTEISO17), EC 6.2.1.3
   ATP + CoA + Fatty acid (Anteiso-C17:0) ⇌ fa12coa,Anteiso-C17:0 CoA Anteisoheptadecanoyl-CoA + AMP + Diphosphate  (cytosol)
   Genes: QOR44_RS02590 or SAG0060_RS113745

71. fatty-acid--CoA ligase (ISO14), EC 6.2.1.3
   ATP + CoA + Fatty acid (Iso-C14:0) ⇌ AMP + fa1coa,Iso-C14:0 CoA Isotetradecanoyl-CoA + Diphosphate  (cytosol)
   Genes: SAG0060_RS113745 or QOR44_RS02590

72. fatty-acid--CoA ligase (ISO15), EC 6.2.1.3
   ATP + CoA + Fatty acid (Iso-C15:0) ⇌ AMP + fa3coa,Iso-C15:0 CoA Isopentadecanoyl-CoA + Diphosphate  (cytosol)
   Genes: QOR44_RS02590 or SAG0060_RS113745

73. fatty-acid--CoA ligase (ISO16), EC 6.2.1.3
   ATP + CoA + Fatty acid (iso-C16:0) ⇌ AMP + fa6coa,Iso-C16:0 CoA Isohexadecanoyl-CoA + Diphosphate  (cytosol)
   Genes: QOR44_RS02590 or SAG0060_RS113745

74. fatty-acid--CoA ligase (ISO17), EC 6.2.1.3
   ATP + CoA + Fatty acid (Iso-C17:0) ⇌ AMP + fa11coa, Iso-C17:0 CoA Isoheptadecanoyl-CoA + Diphosphate  (cytosol)
   Genes: SAG0060_RS113745 or QOR44_RS02590

75. 3-hydroxyacyl-CoA dehydrogenase (acetoacetyl-CoA), EC 1.1.1.35
   Acetoacetyl-CoA + H+ + NADH ⇌ (S)-3-hydroxybutanoyl-CoA(4-) + NAD+  (cytosol)
   Genes: (SAG0060_RS118065 and unknown gene) or SAG0060_RS118065

76. 3-hydroxyacyl-CoA dehydratase (3-hydroxybutanoyl-CoA), EC 4.2.1.17
   (S)-3-hydroxybutanoyl-CoA(4-) ⇌ crotonoyl-CoA(4-) + H2O  (cytosol)
   Genes: WP_000667365.1

77. 3-hydroxyacyl-CoA dehydrogenase (3-oxohexanoyl-CoA), EC 1.1.1.35
   3-Oxohexanoyl-CoA + H+ + NADH ⇌ (S)-3-Hydroxyhexanoyl-CoA + NAD+  (cytosol)
   Genes: (unknown gene and SAG0060_RS118065) or SAG0060_RS118065

78. 3-hydroxyacyl-CoA dehydrogenase (3-oxooctanoyl-CoA), EC 1.1.1.35
   3-Oxooctanoyl-CoA + H+ + NADH ⇌ (S)-3-Hydroxyoctanoyl-CoA + NAD+  (cytosol)
   Genes: (unknown gene and SAG0060_RS118065) or SAG0060_RS118065

79. 3-hydroxyacyl-CoA dehydratase (3-hydroxyoctanoyl-CoA), EC 4.2.1.17
   (S)-3-Hydroxyoctanoyl-CoA ⇌ H2O + trans-Oct-2-enoyl-CoA  (cytosol)
   Genes: WP_000667365.1

80. 3-hydroxyacyl-CoA dehydrogenase (3-oxodecanoyl-CoA), EC 1.1.1.35
   3-Oxodecanoyl-CoA + H+ + NADH ⇌ (S)-3-Hydroxydecanoyl-CoA + NAD+  (cytosol)
   Genes: (unknown gene and SAG0060_RS118065) or SAG0060_RS118065

81. 3-hydroxyacyl-CoA dehydratase (3-hydroxydecanoyl-CoA), EC 4.2.1.17
   (S)-3-Hydroxydecanoyl-CoA ⇌ trans-Dec-2-enoyl-CoA + H2O  (cytosol)
   Genes: WP_000667365.1

82. 3-hydroxyacyl-CoA dehydrogenase (3-oxododecanoyl-CoA), EC 1.1.1.35
   3-Oxododecanoyl-CoA + H+ + NADH ⇌ (S)-3-Hydroxydodecanoyl-CoA + NAD+  (cytosol)
   Genes: (SAG0060_RS118065 and unknown gene) or SAG0060_RS118065

83. 3-hydroxyacyl-CoA dehydratase (3-hydroxydodecanoyl-CoA), EC 4.2.1.17
   (S)-3-Hydroxydodecanoyl-CoA ⇌ trans-Dodec-2-enoyl-CoA + H2O  (cytosol)
   Genes: WP_000667365.1

84. 3-hydroxyacyl-CoA dehydrogenase (3-oxotetradecanoyl-CoA), EC 1.1.1.35
   3-Oxotetradecanoyl-CoA + H+ + NADH ⇌ (S)-3-Hydroxytetradecanoyl-CoA + NAD+  (cytosol)
   Genes: (SAG0060_RS118065 and unknown gene) or SAG0060_RS118065

85. 3-hydroxyacyl-CoA dehydratase (3-hydroxytetradecanoyl-CoA), EC 4.2.1.17
   (S)-3-Hydroxytetradecanoyl-CoA ⇌ H2O + trans-Tetradec-2-enoyl-CoA  (cytosol)
   Genes: WP_000667365.1

86. 3-hydroxyacyl-CoA dehydrogenase (3-oxohexadecanoyl-CoA), EC 1.1.1.35
   3-oxopalmitoyl-CoA(4-) + H+ + NADH ⇌ (S)-3-Hydroxyhexadecanoyl-CoA + NAD+  (cytosol)
   Genes: (unknown gene and SAG0060_RS118065) or SAG0060_RS118065

87. 3-hydroxyacyl-CoA dehydratase (3-hydroxyhexadecanoyl-CoA), EC 4.2.1.17
   (S)-3-Hydroxyhexadecanoyl-CoA ⇌ H2O + trans-Hexadec-2-enoyl-CoA  (cytosol)
   Genes: WP_000667365.1

88. 3-hydroxyadipyl-CoA dehydrogenase (NADH), EC 1.1.1.35
   (3S)-3-Hydroxyadipyl-CoA + NAD+ → H+ + NADH + 3-Oxoadipyl-CoA  (cytosol)
   Genes: (unknown gene and SAG0060_RS118065) or SAG0060_RS118065

89. beta-ketoacyl-ACP synthase, EC 2.3.1.41
   Acetyl-ACP + H+ + Malonyl-[acyl-carrier protein] → acyl carrier protein + Acetoacetyl-ACP + CO2  (cytosol)
   Genes: SAG0060_RS115855 and (SAG0060_RS115880 or SAG0060_RS112065)

90. 3-oxoacyl-[acyl-carrier-protein] reductase (n-C4:0), EC 1.1.1.100
   Acetoacetyl-ACP + H+ + NADPH ⇌ (3R)-3-Hydroxyacyl-[acyl-carrier protein] + NADP+  (cytosol)
   Genes: SAG0060_RS115875 or SAG0060_RS112030

91. 3-hydroxyacyl-[acyl-carrier-protein] dehydratase (n-C4:0), EC 4.2.1.59
   (3R)-3-Hydroxyacyl-[acyl-carrier protein] → But-2-enoyl-[acyl-carrier protein] + H2O  (cytosol)

92. enoyl-[acyl-carrier-protein] reductase (NADH) (n-C4:0), EC 1.3.1.9
   But-2-enoyl-[acyl-carrier protein] + H+ + NADH → Butyryl-ACP (n-C4:0ACP) + NAD+  (cytosol)

93. 3-oxoacyl-[acyl-carrier-protein] synthase (n-C6:0), EC 2.3.1.41
   Butyryl-ACP (n-C4:0ACP) + H+ + Malonyl-[acyl-carrier protein] → 3-Oxohexanoyl-[acyl-carrier protein] + acyl carrier protein + CO2  (cytosol)
   Genes: SAG0060_RS115855 and (SAG0060_RS112065 or SAG0060_RS115880)

94. 3-oxoacyl-[acyl-carrier-protein] reductase (n-C6:0), EC 1.1.1.100
   3-Oxohexanoyl-[acyl-carrier protein] + H+ + NADPH ⇌ (R)-3-Hydroxyhexanoyl-[acyl-carrier protein] + NADP+  (cytosol)
   Genes: SAG0060_RS112030 or SAG0060_RS115875

95. 3-hydroxyacyl-[acyl-carrier-protein] dehydratase (n-C6:0), EC 4.2.1.59
   (R)-3-Hydroxyhexanoyl-[acyl-carrier protein] → H2O + trans-Hex-2-enoyl-[acyl-carrier protein]  (cytosol)

96. enoyl-[acyl-carrier-protein] reductase (NADH) (n-C6:0), EC 1.3.1.9
   H+ + NADH + trans-Hex-2-enoyl-[acyl-carrier protein] → Hexanoyl-ACP (n-C6:0ACP) + NAD+  (cytosol)

97. 3-oxoacyl-[acyl-carrier-protein] synthase (n-C8:0), EC 2.3.1.41
   H+ + Hexanoyl-ACP (n-C6:0ACP) + Malonyl-[acyl-carrier protein] → 3-Oxooctanoyl-[acyl-carrier protein] + acyl carrier protein + CO2  (cytosol)
   Genes: SAG0060_RS115855 and (SAG0060_RS115880 or SAG0060_RS112065)

98. 3-oxoacyl-[acyl-carrier-protein] reductase (n-C8:0), EC 1.1.1.100
   3-Oxooctanoyl-[acyl-carrier protein] + H+ + NADPH ⇌ (R)-3-Hydroxyoctanoyl-[acyl-carrier protein] + NADP+  (cytosol)
   Genes: SAG0060_RS112030 or SAG0060_RS115875

99. 3-hydroxyacyl-[acyl-carrier-protein] dehydratase (n-C8:0), EC 4.2.1.59
   (R)-3-Hydroxyoctanoyl-[acyl-carrier protein] → H2O + trans-Oct-2-enoyl-[acyl-carrier protein]  (cytosol)

100. enoyl-[acyl-carrier-protein] reductase (NADH) (n-C8:0), EC 1.3.1.9
   H+ + NADH + trans-Oct-2-enoyl-[acyl-carrier protein] → NAD+ + Octanoyl-ACP (n-C8:0ACP)  (cytosol)

101. 3-oxoacyl-[acyl-carrier-protein] synthase (n-C10:0), EC 2.3.1.41
   H+ + Malonyl-[acyl-carrier protein] + Octanoyl-ACP (n-C8:0ACP) → 3-Oxodecanoyl-[acyl-carrier protein] + acyl carrier protein + CO2  (cytosol)
   Genes: (SAG0060_RS115880 or SAG0060_RS112065) and SAG0060_RS115855

102. 3-oxoacyl-[acyl-carrier-protein] reductase (n-C10:0), EC 1.1.1.100
   3-Oxodecanoyl-[acyl-carrier protein] + H+ + NADPH ⇌ (R)-3-Hydroxydecanoyl-[acyl-carrier protein] + NADP+  (cytosol)
   Genes: SAG0060_RS112030 or SAG0060_RS115875

103. 3-hydroxyacyl-[acyl-carrier-protein] dehydratase (n-C10:0), EC 4.2.1.59
   (R)-3-Hydroxydecanoyl-[acyl-carrier protein] → H2O + trans-Dec-2-enoyl-[acyl-carrier protein]  (cytosol)

104. enoyl-[acyl-carrier-protein] reductase (NADH) (n-C10:0), EC 1.3.1.9
   H+ + NADH + trans-Dec-2-enoyl-[acyl-carrier protein] → Decanoyl-ACP (n-C10:0ACP) + NAD+  (cytosol)

105. 3-oxoacyl-[acyl-carrier-protein] synthase (n-C12:0), EC 2.3.1.41
   Decanoyl-ACP (n-C10:0ACP) + H+ + Malonyl-[acyl-carrier protein] → 3-Oxododecanoyl-[acyl-carrier protein] + acyl carrier protein + CO2  (cytosol)
   Genes: (SAG0060_RS115880 or SAG0060_RS112065) and SAG0060_RS115855

106. 3-oxoacyl-[acyl-carrier-protein] reductase (n-C12:0), EC 1.1.1.100
   3-Oxododecanoyl-[acyl-carrier protein] + H+ + NADPH ⇌ (R)-3-Hydroxydodecanoyl-[acyl-carrier protein] + NADP+  (cytosol)
   Genes: SAG0060_RS115875 or SAG0060_RS112030

107. 3-hydroxyacyl-[acyl-carrier-protein] dehydratase (n-C12:0), EC 4.2.1.59
   (R)-3-Hydroxydodecanoyl-[acyl-carrier protein] → H2O + trans-Dodec-2-enoyl-[acyl-carrier protein]  (cytosol)

108. enoyl-[acyl-carrier-protein] reductase (NADH) (n-C12:0), EC 1.3.1.9
   H+ + NADH + trans-Dodec-2-enoyl-[acyl-carrier protein] → Dodecanoyl-ACP (n-C12:0ACP) + NAD+  (cytosol)

109. 3-oxoacyl-[acyl-carrier-protein] synthase (n-C14:0), EC 2.3.1.41
   Dodecanoyl-ACP (n-C12:0ACP) + H+ + Malonyl-[acyl-carrier protein] → 3-Oxotetradecanoyl-[acyl-carrier protein] + acyl carrier protein + CO2  (cytosol)
   Genes: (SAG0060_RS112065 or SAG0060_RS115880) and SAG0060_RS115855

110. 3-oxoacyl-[acyl-carrier-protein] reductase (n-C14:0), EC 1.1.1.100
   3-Oxotetradecanoyl-[acyl-carrier protein] + H+ + NADPH ⇌ (R)-3-Hydroxytetradecanoyl-[acyl-carrier protein] + NADP+  (cytosol)
   Genes: SAG0060_RS115875 or SAG0060_RS112030

111. 3-hydroxyacyl-[acyl-carrier-protein] dehydratase (n-C14:0), EC 4.2.1.59
   (R)-3-Hydroxytetradecanoyl-[acyl-carrier protein] → H2O + trans-Tetradec-2-enoyl-[acyl-carrier protein]  (cytosol)

112. enoyl-[acyl-carrier-protein] reductase (NADH) (n-C14:0), EC 1.3.1.9
   H+ + NADH + trans-Tetradec-2-enoyl-[acyl-carrier protein] → Myristoyl-ACP (n-C14:0ACP) + NAD+  (cytosol)

113. 3-oxoacyl-[acyl-carrier-protein] synthase (n-C16:0), EC 2.3.1.41
   H+ + Malonyl-[acyl-carrier protein] + Myristoyl-ACP (n-C14:0ACP) → 3-Oxohexadecanoyl-[acyl-carrier protein] + acyl carrier protein + CO2  (cytosol)
   Genes: (SAG0060_RS115880 or SAG0060_RS112065) and SAG0060_RS115855

114. 3-oxoacyl-[acyl-carrier-protein] reductase (n-C16:0), EC 1.1.1.100
   3-Oxohexadecanoyl-[acyl-carrier protein] + H+ + NADPH ⇌ R-3-hydroxypalmitoyl-[acyl-carrier protein] + NADP+  (cytosol)
   Genes: SAG0060_RS112030 or SAG0060_RS115875

115. 3-hydroxyacyl-[acyl-carrier-protein] dehydratase (n-C16:0), EC 4.2.1.59
   R-3-hydroxypalmitoyl-[acyl-carrier protein] → H2O + trans-Hexadec-2-enoyl-[acyl-carrier protein]  (cytosol)

116. enoyl-[acyl-carrier-protein] reductase (NADH) (n-C16:0), EC 1.3.1.9
   H+ + NADH + trans-Hexadec-2-enoyl-[acyl-carrier protein] → NAD+ + Palmitoyl-ACP (n-C16:0ACP)  (cytosol)

117. 3-oxoacyl-[acyl-carrier-protein] synthase (n-C18:0), EC 2.3.1.41
   H+ + Malonyl-[acyl-carrier protein] + Palmitoyl-ACP (n-C16:0ACP) → 3-Oxooctadecanoyl-[acyl-carrier protein] + acyl carrier protein + CO2  (cytosol)
   Genes: (SAG0060_RS112065 or SAG0060_RS115880) and SAG0060_RS115855

118. 3-oxoacyl-[acyl-carrier-protein] reductase (n-C18:0), EC 1.1.1.100
   3-Oxooctadecanoyl-[acyl-carrier protein] + H+ + NADPH ⇌ (R)-3-Hydroxyoctadecanoyl-[acyl-carrier protein] + NADP+  (cytosol)
   Genes: SAG0060_RS112030 or SAG0060_RS115875

119. 3-hydroxyacyl-[acyl-carrier-protein] dehydratase (n-C18:0), EC 4.2.1.59
   (R)-3-Hydroxyoctadecanoyl-[acyl-carrier protein] → H2O + trans-octadec-2-enoyl-[acyl-carrier protein]  (cytosol)

120. enoyl-[acyl-carrier-protein] reductase (NADH) (n-C18:0), EC 1.3.1.9
   H+ + NADH + trans-octadec-2-enoyl-[acyl-carrier protein] → NAD+ + Octadecanoyl-ACP (n-C18:0ACP)  (cytosol)

Subsystem: Fatty acid synthesis